# Protein export - Phocaeicola dorei HS1_L_3_B_079
KEGG pathway bdh03060
Organism: Phocaeicola dorei HS1_L_3_B_079 (Prokaryotes > Bacteria > Bacteroidota > Phocaeicola)
Genes are placed on KEGG's reference pathway by orthology. The organism may not use every step.
Class: Genetic Information Processing > Folding, sorting and degradation

The protein export is the active transport of proteins from the cytoplasm to the exterior of the cell, or to the periplasmic compartment in Gram-negative bacteria. The sec dependent pathway is the general protein export system that transports newly synthesized proteins into or across the cell membrane. The translocation channel is formed from a conserved trimeric membrane protein complex, called the Sec61/SecY complex. The twin-arginine translocation (Tat) pathway is another protein transport system that transports folded proteins in bacteria, archaea, and chloroplasts. Many Tat systems comprise three functionally different membrane proteins, TatA, TatB, and TatC, but TatA and TatE seem to have overlapping functions, with TatA having by far the more important role.

Genes:
GV66_03675: preprotein translocase subunit SecY [K03076]
GV66_03840: preprotein translocase subunit SecE [K03073]
GV66_13960: preprotein translocase subunit SecG [K03075]
GV66_06890: preprotein translocase subunit SecD [K12257]
GV66_19725: preprotein translocase subunit YajC [K03210]
GV66_18065: insertase [K03217]
secA (GV66_13705): preprotein translocase subunit SecA [K03070; EC 7.4.2.8]
GV66_11240: signal recognition particle [K03106; EC 3.6.5.4]
GV66_17700: cell division protein FtsY [K03110]
GV66_19660: preprotein translocase subunit TatA [K03116]
GV66_20090: preprotein translocase [K03116]
GV66_19655: preprotein translocase [K03118]
GV66_20085: preprotein translocase [K03118]
GV66_00330: signal peptidase [K03100; EC 3.4.21.89]
GV66_05260: signal peptidase [K03100; EC 3.4.21.89]
GV66_05265: signal peptidase [K03100; EC 3.4.21.89]
GV66_16750: peptidase A8 [K03101; EC 3.4.23.36]
GV66_14640: hypothetical protein [K13280; EC 3.4.21.89]
GV66_22080: peptidase S24 [K13280; EC 3.4.21.89]
